One subsystem of AGORA2 Ewingella americana ATCC 33852, a genome-scale metabolic model of Ewingella americana ATCC 33852, version 2.01: 7 reactions and 9 genes.

1. glutamate racemase, EC 5.1.1.3
   D-Glutamate <-> L-glutamate  (cytosol)
   Genes: GEAM_RS04300 or GEAM_RS18925

2. Glutamine Synthetase, EC 6.3.1.2
   ATP + L-glutamate + Ammonium -> ADP + L-glutamine + H+ + phosphate  (cytosol)
   Genes: GEAM_RS18450

3. glutaminase, EC 1.4.1.13, 1.4.7.1, 3.5.1.2, 3.5.1.38, 4.3.3.6, 6.3.4.2, 6.3.5.2, 6.3.5.4, 6.3.5.5
   L-glutamine + H2O -> L-glutamate + Ammonium  (cytosol)
   Genes: GEAM_RS15425

4. glutamate dehydrogenase (NADP), EC 1.4.1.4
   L-glutamate + H2O + NADP+ <-> 2-Oxoglutarate + H+ + NADPH + Ammonium  (cytosol)
   Genes: GEAM_RS09535

5. L-Glutamate:NADP+ oxidoreductase (transaminating), EC 1.4.1.13
   2 L-glutamate + NADP+ <-> 2-Oxoglutarate + L-glutamine + H+ + NADPH  (cytosol)
   Genes: GEAM_RS00460 and (GEAM_RS00465 or GEAM_RS22255)

6. 1-pyrroline-5-carboxylate dehydrogenase, EC 1.5.1.12
   1-Pyrroline-5-carboxylate + 2 H2O + NAD+ -> L-glutamate + H+ + NADH  (cytosol)
   Genes: GEAM_RS07555

7. 1-pyrroline-5-carboxylate dehydrogenase, EC 1.5.1.12
   L-Glutamate 5-semialdehyde + H2O + NAD+ -> L-glutamate + 2 H+ + NADH  (cytosol)
   Genes: GEAM_RS07555

Genes: GEAM_RS18450, GEAM_RS09535, GEAM_RS15425, GEAM_RS00460, GEAM_RS00465, GEAM_RS22255, GEAM_RS04300, GEAM_RS18925, GEAM_RS07555

Subsystem: Glutamate metabolism